ROS detoxification in Enterococcus faecalis B1933
Subsystem of AGORA2 Enterococcus faecalis B1933, a genome-scale metabolic model of Enterococcus faecalis B1933, version 2.01. It holds 3 reactions and 3 genes.

reaction | equation | compartment | EC | gene rule | PMID
Superoxide Dismutase | 2 H+ + 2 superoxide → Hydrogen peroxide + O2 | cytosol | 1.15.1.1 | SO9_RS06710 | -
hydrogen peroxide reductase (thioredoxin) | Hydrogen peroxide + Reduced thioredoxin → 2 H2O + Oxidized thioredoxin | cytosol | 1.11.1.7 | SO9_RS11400 | -
Hydrogen-Peroxide:Hydrogen-Peroxide Oxidoreductase Ec:1.11.1.6 | 2 Hydrogen peroxide → 2 H2O + O2 | cytosol | 1.11.1.6 | SO9_RS12315 | -

Genes: SO9_RS06710, SO9_RS11400, SO9_RS12315